# De Novo Triacylglycerol Biosynthesis TG(18:1(9Z)/22:5(4Z,7Z,10Z,13Z,16Z)/20:5(5Z,8Z,11Z,14Z,17Z)) (SMP0155200)

Organism: Bos taurus
Category: Metabolite Pathway / Metabolic
Propagated by homology from SMP0022461

## Reactions among these elements
1. Dihydroxyacetone phosphate + NADH => Glycerol 3-phosphate + NAD; enzyme: Glycerol-3-phosphate dehydrogenase [NAD(+)], cytoplasmic (GPD1)
2. Oleoyl-CoA + Glycerol 3-phosphate => Coenzyme A + LysoPA(18:1(9Z)/0:0); enzyme: Glycerol-3-phosphate acyltransferase (GNPAT), glycerol-3-phosphate acyltransferase
3. LysoPA(18:1(9Z)/0:0) + Osbondoyl-CoA => Coenzyme A + PA(18:1(9Z)/22:5(4Z,7Z,10Z,13Z,16Z)); enzyme: 1-Acyl-sn-glycerol-3-phosphate acyltransferase (AGPAT1)
4. PA(18:1(9Z)/22:5(4Z,7Z,10Z,13Z,16Z)) + Water => DG(18:1(9Z)/22:5(4Z,7Z,10Z,13Z,16Z)/0:0) + Phosphate; enzyme: Phosphatidate phosphatase
5. DG(18:1(9Z)/22:5(4Z,7Z,10Z,13Z,16Z)/0:0) + Eicosapentaenoyl-CoA => TG(18:1(9Z)/22:5(4Z,7Z,10Z,13Z,16Z)/20:5(5Z,8Z,11Z,14Z,17Z)) + Coenzyme A; enzyme: Diacylglycerol O-acyltransferase

## Proteins
Glycerol-3-phosphate dehydrogenase [NAD(+)], cytoplasmic (GPD1, Q5EA88)

## Metabolites
Coenzyme A; DG(18:1(9Z)/22:5(4Z,7Z,10Z,13Z,16Z)/0:0); Dihydroxyacetone phosphate; Eicosapentaenoyl-CoA; Glycerol 3-phosphate; Hydrogen Ion; LysoPA(18:1(9Z)/0:0); NAD; NADH; Oleoyl-CoA; Osbondoyl-CoA; PA(18:1(9Z)/22:5(4Z,7Z,10Z,13Z,16Z)); Phosphate; TG(18:1(9Z)/22:5(4Z,7Z,10Z,13Z,16Z)/20:5(5Z,8Z,11Z,14Z,17Z)); Water

## Description
A triglyceride (TG, triacylglycerol, TAG, or triacylglyceride) is an ester derived from glycerol and three fatty acids. Triglycerides are the main constituents of body fat in humans and other animals, as well as vegetable fat. They are also present in the blood to enable the bidirectional transference of adipose fat and blood glucose from the liver, and are a major component of human skin oils. (Wikipedia) De novo biosynthesis of triglycerides is also known as the phosphatidic acid pathway, and it is mainly associated with the liver and adipose tissue. All membrane-localized enzymes are coloured dark green in the image. First, dihydroxyacetone phosphate (or glycerone phosphate) from glycolysis is used by the cytosolic enzyme glycerol-3-phosphate dehydrogenase [NAD(+)] to synthesize sn-glycerol 3-phosphate. Second, the mitochondrial outer membrane enzyme glycerol-3-phosphate acyltransferase esterifies an acyl-group to the sn-1 position of sn-glycerol 3-phosphate to form 1-acyl-sn-glycerol 3-phosphate (lysophosphatidic acid or LPA). The next three steps are localized to the endoplasmic reticulum membrane. The enzyme 1-acyl-sn-glycerol-3-phosphate acyltransferase converts LPA into phosphatidic acid (1,2-diacyl-sn-glycerol 3-phosphate) by esterifying an acyl-group to the sn-2 position of the glycerol backbone. Next, magnesium-dependent phosphatidate phosphatase catalyzes the conversion of phosphatidic acid into diacylglycerol. Last, the enzyme diacylglycerol O-acyltransferase synthesizes triacylglycerol from diacylglycerol and a fatty acyl-CoA.

## References
PMID 16305752, PMID 16276094, PMID 11860120, PMID 19393038, PMID 11827942, PMID 12077321